One subsystem of Lactobacillus sakei subsp. carnosus DSM 15831 (Tjmoutinho/Lactobacillus), a genome-scale metabolic model of Latilactobacillus sakei subsp. carnosus DSM 15831: 17 reactions and 4 genes.
The model file names no subsystems; reactions are grouped by the subsystem or pathway that their identifiers have in BiGG, VMH, KEGG or MetaCyc, so a group may be only a fragment of its pathway.

reaction | equation | compartment | EC | gene rule | PMID
Coproporphyrinogen:oxygen oxidoreductase(decarboxylating) | O2 + 2 H+ + CoproporphyrinogenIII <-> 2 H2O + 2 CO2 + ProtoporphyrinogenIX | cytosol | 1.3.3.3 | 525363_._3_._peg_._776 | -
cobyrinate:L-glutamine amido-ligase (ADP-forming) | 2 H2O + 2 ATP + 2 L-Glutamine + Cobyrinate <-> 2 ADP + 2 Phosphate + 2 L-Glutamate + 2 H+ + Cob(II)yrinate diamide | cytosol | 6.3.5.11 | 525363_._3_._peg_._1462 | -
L-Glutamate:tRNA(Glu) ligase (AMP-forming) | ATP + L-Glutamate + tRNA-Glu -> PPi + AMP + H+ + L-Glutamyl-tRNA-Glu | cytosol | 6.1.1.17, 6.1.1.24 | 525363_._3_._peg_._133 | -
protoheme ferro-lyase (protoporphyrin-forming) | Heme + 2 H+ -> Protoporphyrin + Fe2+ | cytosol | 4.99.1.1 | - | -
Protoporphyrinogen-IX:oxygen oxidoreductase | 6 H2O + 2 Protoporphyrin -> 3 O2 + 2 ProtoporphyrinogenIX | cytosol | 1.3.3.4 | - | -
S-Adenosyl-L-methionine:uroporphyrin-III C-methyltransferase | Sirohydrochlorin + Fe2+ -> 2 H+ + Siroheme | cytosol | 4.99.1.4 | - | -
Fe(II):oxygen oxidoreductase | 2 H2O + 4 fe3 -> O2 + 4 H+ + 4 Fe2+ | cytosol | 1.16.3.1 | - | -
Nicotinate-nucleotide:dimethylbenzimidazole phospho-D-ribosyltransferase | Nicotinate ribonucleotide + Dimethylbenzimidazole -> H+ + Niacin + alpha-Ribazole 5'-phosphate | cytosol | 2.4.2.21 | - | -
alpha-ribazole 5-phosphate phosphatase | H2O + alpha-Ribazole 5'-phosphate -> Phosphate + alpha-Ribazole | cytosol | 3.1.3.73 | - | -
Adenosylcobalamin 5'-phosphate synthase | alpha-Ribazole + Adenosylcobinamide-GDP -> H+ + GMP + Calomide | cytosol | 2.7.8.26 | - | -
Uroporphyrinogen-III carboxy-lyase | 4 CO2 + CoproporphyrinogenIII -> 4 H+ + UroporphyrinogenIII | cytosol | 4.1.1.37 | - | -
S-Adenosyl-L-methionine:uroporphyrin-III C-methyltransferase | 2 S-Adenosyl-L-methionine + UroporphyrinogenIII -> 2 S-Adenosyl-homocysteine + H+ + Precorrin 2 | cytosol | 2.1.1.107 | - | -
S-Adenosyl-L-methionine:uroporphyrin-III C-methyltransferase | NAD + Precorrin 2 -> NADH + 2 H+ + Sirohydrochlorin | cytosol | 1.3.1.76 | - | -
ATP:cobinamide Cobeta-adenosyltransferase | ATP + H+ + Cobinamide -> Triphosphate + Adenosyl cobinamide | cytosol | 2.5.1.17 | - | -
Adenosyl cobinamide kinase | ATP + Adenosyl cobinamide <-> ADP + H+ + Adenosyl cobinamide phosphate | cytosol | 2.7.1.156 | 525363_._3_._peg_._1663 | -
rxn04413 | GTP + Adenosyl cobinamide <-> GDP + H+ + Adenosyl cobinamide phosphate | cytosol | 2.7.1.156 | 525363_._3_._peg_._1663 | -
Adenosyl cobinamide phosphate guanyltransferase | GTP + Adenosyl cobinamide phosphate -> PPi + H+ + Adenosylcobinamide-GDP | cytosol | 2.7.7.62 | - | -

Genes: 525363_._3_._peg_._133, 525363_._3_._peg_._1663, 525363_._3_._peg_._776, 525363_._3_._peg_._1462

Subsystem: Porphyrin and chlorophyll metabolism